KBase model GCF_001050475.1: Porphyrin and chlorophyll metabolism
Organism: Companilactobacillus ginsenosidimutans
35 reactions and 22 genes.
The model file names no subsystems; reactions are grouped by the subsystem or pathway that their identifiers have in BiGG, VMH, KEGG or MetaCyc, so a group may be only a fragment of its pathway.

1. S-Adenosyl-L-methionine:precorrin-4 C20-methyltransferase (rxn02775_c0), EC 2.1.1.130
   S-Adenosyl-L-methionine + Precorrin 2 <=> S-Adenosyl-homocysteine + H+ + Precorrin 3A  (cytosol)
   Genes: ABM34_RS00730
   KEGG R03948

2. cobalt-precorrin-4 methyltransferase (rxn04048_c0), EC 2.1.1.133
   S-Adenosyl-L-methionine + Cobalt-precorrin 4 <=> S-Adenosyl-homocysteine + H+ + Cobalt-precorrin 5  (cytosol)
   Genes: ABM34_RS00700
   KEGG R05810

3. S-Adenosyl-L-methionine:1-precorrin-6Y C5,15-methyltransferase (C-12-decarboxylating) (rxn03491_c0), EC 2.1.1.132
   2 S-Adenosyl-L-methionine + Precorrin 6B <=> CO2 + 2 S-Adenosyl-homocysteine + 2 H+ + Precorrin 8  (cytosol)
   Genes: ABM34_RS00690
   KEGG R05149

4. S-adenosyl-L-methionine:precorrin-4 C11 methyltransferase (rxn03514_c0), EC 2.1.1.133
   S-Adenosyl-L-methionine + Precorrin 4 <=> S-Adenosyl-homocysteine + H+ + Precorrin 5  (cytosol)
   Genes: ABM34_RS00700
   KEGG R05181

5. S-Adenosyl-L-methionine:precorrin-3B C17-methyltransferase (rxn03513_c0), EC 2.1.1.131
   S-Adenosyl-L-methionine + Precorrin 3B <=> S-Adenosyl-homocysteine + 2 H+ + Precorrin 4  (cytosol)
   Genes: ABM34_RS00710
   KEGG R05180

6. precorrin-3B C17-methyltransferase (rxn04047_c0), EC 2.1.1.131
   S-Adenosyl-L-methionine + Cobalt-precorrin 3 <=> S-Adenosyl-homocysteine + Cobalt-precorrin 4  (cytosol)
   Genes: ABM34_RS00710
   KEGG R05809

7. rxn07588 (rxn07588_c0), EC 2.1.1.-, 2.1.1.132
   S-Adenosyl-L-methionine + Cobalt-precorrin 6B <=> S-Adenosyl-homocysteine + H+ + Cobalt-precorrin 7  (cytosol)
   Genes: ABM34_RS00690
   KEGG R07774

8. Precorrin 8X 11,12-methylmutase (rxn03512_c0), EC 5.4.1.2, 5.4.99.61
   3 H+ + Precorrin 8 <=> Hydrogenobyrinate  (cytosol)
   Genes: ABM34_RS00680
   KEGG R05177

9. 5-aminolevulinate hydro-lyase (adding 5-aminolevulinate and cyclizing; porphobilinogen-forming) (rxn00029_c0), EC 4.2.1.24
   2 5-Aminolevulinate => 2 H2O + H+ + Porphobilinogen  (cytosol)
   Genes: ABM34_RS00775
   KEGG R00036

10. porphobilinogen:(4-[2-carboxyethyl]-3-[carboxymethyl]pyrrol-2-yl)methyltransferase (hydrolysing) (rxn00060_c0), EC 2.5.1.61, 4.3.1.8
   H2O + 4 Porphobilinogen => 4 NH3 + Hydroxymethylbilane  (cytosol)
   Genes: ABM34_RS00770
   KEGG R00084

11. Hydroxymethylbilane hydro-lyase(cyclizing) (rxn02264_c0), EC 4.2.1.75
   Hydroxymethylbilane <=> H2O + UroporphyrinogenIII  (cytosol)
   Genes: ABM34_RS00720
   KEGG R03165

12. Uroporphyrinogen-III carboxy-lyase (rxn02288_c0), EC 4.1.1.37
   4 H+ + UroporphyrinogenIII => 4 CO2 + CoproporphyrinogenIII  (cytosol)
   KEGG R03197

13. L-threonine-O-3-phosphate carboxy-lyase (rxn04385_c0), EC 4.1.1.81
   H+ + L-Threonine phosphate => CO2 + (R)-1-Aminopropan-2-yl phosphate  (cytosol)
   Genes: ABM34_RS00665
   KEGG R06530

14. adenosylcobyric acid:(R)-1-aminopropan-2-yl phosphate ligase (rxn04384_c0), EC 6.3.1.10
   ATP + (R)-1-Aminopropan-2-yl phosphate + Adenosylcobyric acid <=> ADP + Phosphate + H+ + Adenosyl cobinamide phosphate  (cytosol)
   Genes: ABM34_RS00675
   KEGG R06529

15. Adenosyl cobinamide kinase (rxn03536_c0), EC 2.7.1.156
   ATP + Adenosyl cobinamide <=> ADP + H+ + Adenosyl cobinamide phosphate  (cytosol)
   Genes: ABM34_RS00790
   KEGG R05221

16. Adenosyl cobinamide phosphate guanyltransferase (rxn03537_c0), EC 2.7.7.62
   GTP + Adenosyl cobinamide phosphate <=> PPi + H+ + Adenosylcobinamide-GDP  (cytosol)
   Genes: ABM34_RS00790
   KEGG R05222

17. Adenosylcobalamin 5'-phosphate synthase (rxn03538_c0), EC 2.7.8.26
   alpha-Ribazole + Adenosylcobinamide-GDP <=> H+ + GMP + Calomide  (cytosol)
   Genes: ABM34_RS00795
   KEGG R05223

18. rxn04413 (rxn04413_c0), EC 2.7.1.156
   GTP + Adenosyl cobinamide <=> GDP + H+ + Adenosyl cobinamide phosphate  (cytosol)
   Genes: ABM34_RS00790
   KEGG R06558

19. (S)-4-Amino-5-oxopentanoate 4,5-aminomutase (rxn01629_c0), EC 5.4.3.8
   5-Aminolevulinate <=> L-Glutamate1-semialdehyde  (cytosol)
   Genes: ABM34_RS00780
   KEGG R02272

20. L-glutamate-semialdehyde: NADP+ oxidoreductase(L-glutamyl-tRNA(Glu)-forming) (rxn06591_c0), EC 1.2.1.70
   NADPH + H+ + L-Glutamyl-tRNA-Glu <=> NADP + L-Glutamate1-semialdehyde + tRNA-Glu  (cytosol)
   Genes: ABM34_RS00765
   KEGG R04109

21. L-Glutamate:tRNA(Glu) ligase (AMP-forming) (rxn06937_c0), EC 6.1.1.17, 6.1.1.24
   ATP + L-Glutamate + tRNA-Glu => PPi + AMP + H+ + L-Glutamyl-tRNA-Glu  (cytosol)
   Genes: ABM34_RS05110
   KEGG R05578

22. adenosylcobyric acid synthase (glutamine-hydrolysing) (rxn03540_c0), EC 6.3.5.10
   4 H2O + 4 ATP + 4 L-Glutamine + Adenosyl cobyrinate diamide <=> 4 ADP + 4 Phosphate + 4 L-Glutamate + 4 H+ + Adenosylcobyric acid  (cytosol)
   Genes: ABM34_RS00755
   KEGG R05225

23. adenosylcobyric acid:(R)-1-aminopropan-2-ol ligase (ADP-forming) (rxn05054_c0), EC 6.3.1.10
   ATP + 1-Aminopropan-2-ol + Adenosylcobyric acid <=> ADP + Phosphate + H+ + Adenosyl cobinamide  (cytosol)
   Genes: ABM34_RS00675
   KEGG R07302

24. precorrin-8X methylmutase (rxn04052_c0), EC 5.4.1.2, 5.4.99.60
   2 H+ + Cobalt-precorrin 8 <=> Cobyrinate  (cytosol)
   Genes: ABM34_RS00680
   KEGG R05814

25. Nicotinate-nucleotide:dimethylbenzimidazole phospho-D-ribosyltransferase (rxn02897_c0), EC 2.4.2.21
   Nicotinate ribonucleotide + Dimethylbenzimidazole <=> H+ + Niacin + alpha-Ribazole 5'-phosphate  (cytosol)
   Genes: ABM34_RS07280
   KEGG R04148

26. alpha-ribazole 5-phosphate phosphatase (rxn03150_c0), EC 3.1.3.73
   H2O + alpha-Ribazole 5'-phosphate => Phosphate + alpha-Ribazole  (cytosol)
   Genes: ABM34_RS00800
   KEGG R04594

27. S-Adenosyl-L-methionine:uroporphyrin-III C-methyltransferase (rxn02056_c0), EC 4.99.1.4
   2 H+ + Siroheme <=> Sirohydrochlorin + Fe2+  (cytosol)
   Genes: ABM34_RS00725
   KEGG R02864

28. sirohydrochlorin cobalt-lyase (rxn04045_c0), EC 4.99.1.3
   Co2+ + Sirohydrochlorin <=> 2 H+ + Cobalt-precorrin 2  (cytosol)
   Genes: ABM34_RS00725
   KEGG R05807

29. Fe(II):oxygen oxidoreductase (rxn00056_c0), EC 1.16.3.1
   O2 + 4 H+ + 4 Fe2+ <=> 2 H2O + 4 fe3  (cytosol)
   Genes: ABM34_RS08145
   KEGG R00078

30. protoheme ferro-lyase (protoporphyrin-forming) (rxn00224_c0), EC 4.99.1.1
   Protoporphyrin + Fe2+ <=> Heme + 2 H+  (cytosol)
   Genes: ABM34_RS09230
   KEGG R00310

31. precorrin-6Y:NADP+ oxidoreductase (rxn03492_c0), EC 1.3.1.54
   NADP + Precorrin 6B <=> NADPH + H+ + Precorrin 6A  (cytosol)
   Genes: ABM34_RS00715
   KEGG R05150

32. precorrin-6A reductase (rxn04050_c0), EC 1.3.1.54
   NADPH + H+ + Cobalt-precorrin 6 <=> NADP + Cobalt-precorrin 6B  (cytosol)
   Genes: ABM34_RS00715
   KEGG R05812

33. Protoporphyrinogen-IX:oxygen oxidoreductase (rxn02304_c0), EC 1.3.3.4
   3 O2 + 2 ProtoporphyrinogenIX => 6 H2O + 2 Protoporphyrin  (cytosol)
   KEGG R03222

34. S-Adenosyl-L-methionine:uroporphyrin-III C-methyltransferase (rxn02774_c0), EC 1.3.1.76
   NAD + Precorrin 2 => NADH + 2 H+ + Sirohydrochlorin  (cytosol)
   KEGG R03947

35. ATP:cobinamide Cobeta-adenosyltransferase (rxn05029_c0), EC 2.5.1.17
   ATP + H+ + Cobinamide => Triphosphate + Adenosyl cobinamide  (cytosol)
   KEGG R07268

Genes: ABM34_RS00700, ABM34_RS00675, ABM34_RS00730, ABM34_RS00770, ABM34_RS00720, ABM34_RS05110, ABM34_RS00775, ABM34_RS00665, ABM34_RS00790, ABM34_RS00780, ABM34_RS00755, ABM34_RS00680, ABM34_RS00690, ABM34_RS00725, ABM34_RS00800, ABM34_RS00795, ABM34_RS00710, ABM34_RS08145, ABM34_RS07280, ABM34_RS00715, ABM34_RS00765, ABM34_RS09230